Cardiolipin Biosynthesis CL(22:5(7Z,10Z,13Z,16Z,19Z)/14:0/20:5(5Z,8Z,11Z,14Z,17Z)/18:4(6Z,9Z,12Z,15Z)) (SMP0673730)

Organism: Rattus norvegicus
Category: Metabolite Pathway / Metabolic

Description:
Cardiolipin (CL) is an important component of the inner mitochondrial membrane where it constitutes about 20% of the total lipid composition. It is essential for the optimal function of numerous enzymes that are involved in mitochondrial energy metabolism (Wikipedia). Cardiolipin biosynthesis occurs mainly in the mitochondria, but there also exists an alternative synthesis route for CDP-diacylglycerol that takes place in the endoplasmic reticulum. This second route may supplement this pathway. All membrane-localized enzymes are coloured dark green in the image. First, dihydroxyacetone phosphate (or glycerone phosphate) from glycolysis is used by the cytosolic enzyme glycerol-3-phosphate dehydrogenase [NAD(+)] to synthesize sn-glycerol 3-phosphate. Second, the mitochondrial outer membrane enzyme glycerol-3-phosphate acyltransferase esterifies an acyl-group to the sn-1 position of sn-glycerol 3-phosphate to form 1-acyl-sn-glycerol 3-phosphate (lysophosphatidic acid or LPA). Third, the enzyme 1-acyl-sn-glycerol-3-phosphate acyltransferase converts LPA into phosphatidic acid (PA or 1,2-diacyl-sn-glycerol 3-phosphate) by esterifying an acyl-group to the sn-2 position of the glycerol backbone. PA is then transferred to the inner mitochondrial membrane to continue cardiolipin synthesis. Fourth, magnesium-dependent phosphatidate cytidylyltransferase catalyzes the conversion of PA into CDP-diacylglycerol. Fifth, CDP-diacylglycerol--glycerol-3-phosphate 3-phosphatidyltransferase synthesizes phosphatidylglycerophosphate (PGP). Sixth, phosphatidylglycerophosphatase and protein-tyrosine phosphatase dephosphorylates PGP to form phosphatidylglycerol (PG). Last, cardiolipin synthase catalyzes the synthesis of cardiolipin by transferring a phosphatidyl group from a second CDP-diacylglycerol to PG. It requires a divalent metal cation cofactor.

References:
PMID 15057822, PMID 22673903, PMID 15489334, PMID 15632090